Propanoate metabolism in Ligilactobacillus acidipiscis KCTC 13900
Subsystem of Lactobacillus acidipiscis KCTC 13900 (Tjmoutinho/Lactobacillus), a genome-scale metabolic model of Ligilactobacillus acidipiscis KCTC 13900. It holds 10 reactions and 12 genes.
The model file names no subsystems; reactions are grouped by the subsystem or pathway that their identifiers have in BiGG, VMH, KEGG or MetaCyc, so a group may be only a fragment of its pathway.

1. (S)-2-Methyl-3-oxopropanoyl-CoA:pyruvate carboxyltransferase, EC 2.1.3.1
   Pyruvate + D-methylmalonyl-CoA ⇌ Oxaloacetate + Propionyl-CoA  (cytosol)
   Genes: 1046599_._3_._peg_._66

2. Malonyl-CoA:pyruvate carboxytransferase, EC 2.1.3.1
   Pyruvate + Malonyl-CoA ⇌ Acetyl-CoA + Oxaloacetate  (cytosol)
   Genes: 1046599_._3_._peg_._66

3. propanoyl-CoA:formate C-propanoyltransferase, EC 2.3.1.-, 2.3.1.54
   CoA + 2-Oxobutyrate ⇌ Formate + Propionyl-CoA  (cytosol)
   Genes: 1046599_._3_._peg_._1405 or 1046599_._3_._peg_._524

4. propanoyl-CoA:phosphate propanoyltransferase, EC 2.3.1.-, 2.3.1.222, 2.3.1.8
   Phosphate + Propionyl-CoA ⇌ CoA + Propionyl phosphate  (cytosol)
   Genes: 1046599_._3_._peg_._1492

5. ATP:propanoate phosphotransferase, EC 2.7.2.1, 2.7.2.15
   ATP + Propionate ⇌ ADP + Propionyl phosphate  (cytosol)
   Genes: 1046599_._3_._peg_._624 or 1046599_._3_._peg_._943

6. 3-oxopropanoate:NADP+ oxidoreductase (CoA-malonylating), EC 1.2.1.-, 1.2.1.18, 1.2.1.75
   NADP + CoA + 3-Oxopropanoate ⇌ NADPH + H+ + Malonyl-CoA  (cytosol)
   Genes: 1046599_._3_._peg_._203

7. glycerone-phosphate phosphate-lyase (methylglyoxal-forming), EC 4.2.3.3
   Glycerone-phosphate → Phosphate + 2-Oxopropanal  (cytosol)
   Genes: 1046599_._3_._peg_._573

8. (S)-Methylmalonyl-CoA hydrolase, EC 3.1.2.17
   H2O + D-methylmalonyl-CoA ⇌ CoA + H+ + Methylmalonate  (cytosol)
   Genes: 1046599_._3_._peg_._506

9. Propane-1,3-diol:NAD+ 1-oxidoreductase, EC 1.1.1.1, 1.1.1.202
   NADH + H+ + Propanal ⇌ NAD + Optal  (cytosol)
   Genes: 1046599_._3_._peg_._1072

10. 2-Hydroxybutyrate:NAD+ oxidoreductase, EC 1.1.1.27
   NAD + 2-Hydroxybutyrate ⇌ NADH + H+ + 2-Oxobutyrate  (cytosol)
   Genes: 1046599_._3_._peg_._2105 or 1046599_._3_._peg_._377

Genes: 1046599_._3_._peg_._66, 1046599_._3_._peg_._1405, 1046599_._3_._peg_._524, 1046599_._3_._peg_._203, 1046599_._3_._peg_._573, 1046599_._3_._peg_._1492, 1046599_._3_._peg_._624, 1046599_._3_._peg_._943, 1046599_._3_._peg_._506, 1046599_._3_._peg_._1072, 1046599_._3_._peg_._2105, 1046599_._3_._peg_._377